# Cardiolipin Biosynthesis CL(i-14:0/i-14:0/a-15:0/16:0) (PW531193)

Organism: Mus musculus
Category: Metabolic
Propagated by homology from PW402236

## Summary
Cardiolipin (CL) is an important component of the inner mitochondrial membrane where it constitutes about 20% of the total lipid composition. It is essential for the optimal function of numerous enzymes that are involved in mitochondrial energy metabolism (Wikipedia). Cardiolipin biosynthesis occurs mainly in the mitochondria, but there also exists an alternative synthesis route for CDP-diacylglycerol that takes place in the endoplasmic reticulum. This second route may supplement this pathway. All membrane-localized enzymes are coloured dark green in the image. First, dihydroxyacetone phosphate (or glycerone phosphate) from glycolysis is used by the cytosolic enzyme glycerol-3-phosphate dehydrogenase [NAD(+)] to synthesize sn-glycerol 3-phosphate. Second, the mitochondrial outer membrane enzyme glycerol-3-phosphate acyltransferase esterifies an acyl-group to the sn-1 position of sn-glycerol 3-phosphate to form 1-acyl-sn-glycerol 3-phosphate (lysophosphatidic acid or LPA). Third, the enzyme 1-acyl-sn-glycerol-3-phosphate acyltransferase converts LPA into phosphatidic acid (PA or 1,2-diacyl-sn-glycerol 3-phosphate) by esterifying an acyl-group to the sn-2 position of the glycerol backbone. PA is then transferred to the inner mitochondrial membrane to continue cardiolipin synthesis. Fourth, magnesium-dependent phosphatidate cytidylyltransferase catalyzes the conversion of PA into CDP-diacylglycerol. Fifth, CDP-diacylglycerol--glycerol-3-phosphate 3-phosphatidyltransferase synthesizes phosphatidylglycerophosphate (PGP). Sixth, phosphatidylglycerophosphatase and protein-tyrosine phosphatase dephosphorylates PGP to form phosphatidylglycerol (PG). Last, cardiolipin synthase catalyzes the synthesis of cardiolipin by transferring a phosphatidyl group from a second CDP-diacylglycerol to PG. It requires a divalent metal cation cofactor.

## Proteins
Glycerol-3-phosphate dehydrogenase [NAD(+)], cytoplasmic (Gpd1, P13707); Glycerol-3-phosphate dehydrogenase [NAD(+)], cytoplasmic (Gpd1, Q5DTS5); 1-Acyl-sn-glycerol-3-phosphate acyltransferase epsilon (Agpat5, Q9D1E8); 1-acyl-sn-glycerol-3-phosphate acyltransferase epsilon (Agpat5, Q8CGN6); Phosphatidate cytidylyltransferase 2 (Cds2, Q99L43); Phosphatidate cytidylyltransferase 2 (Cds2, Q6NSU1); CDP-diacylglycerol--glycerol-3-phosphate 3-phosphatidyltransferase, mitochondrial (Pgs1, Q8BHF7); CDP-diacylglycerol--glycerol-3-phosphate 3-phosphatidyltransferase, mitochondrial (Pgs1, Q8R4R7); Phosphatidylglycerophosphatase and protein-tyrosine phosphatase 1 (Ptpmt1, Q66GT5); Phosphatidylglycerophosphatase and protein-tyrosine phosphatase 1 (Ptpmt1, Q9D622); Glycerol-3-phosphate acyltransferase; Cardiolipin synthase

## Genes in the diagram
Gpam, Crls1

## Metabolites
CDP-DG(i-14:0/i-14:0); Coenzyme A; Cytidine monophosphate; Cytidine triphosphate; Dihydroxyacetone phosphate; Glycerol 3-phosphate; Hydrogen Ion; Isotetradecanoyl-CoA; LysoPA(i-14:0/0:0); NAD; NADH; PA(i-14:0/i-14:0); PG(16:0/16:0); PGP(i-14:0/i-14:0); Phosphate; Pyrophosphate; Water

## Reactions among these elements
1. Dihydroxyacetone phosphate + NADH => Glycerol 3-phosphate + NAD; catalysed by Glycerol-3-phosphate dehydrogenase [NAD(+)], cytoplasmic (Gpd1)
2. Isotetradecanoyl-CoA + Glycerol 3-phosphate => Coenzyme A + LysoPA(i-14:0/0:0); catalysed by Glycerol-3-phosphate acyltransferase
3. LysoPA(i-14:0/0:0) + Isotetradecanoyl-CoA => PA(i-14:0/i-14:0) + Coenzyme A; catalysed by 1-Acyl-sn-glycerol-3-phosphate acyltransferase epsilon
4. Cytidine triphosphate + PA(i-14:0/i-14:0) => Pyrophosphate + CDP-DG(i-14:0/i-14:0); catalysed by Phosphatidate cytidylyltransferase 2
5. CDP-DG(i-14:0/i-14:0) + Glycerol 3-phosphate => PGP(i-14:0/i-14:0) + Cytidine monophosphate; catalysed by CDP-diacylglycerol--glycerol-3-phosphate 3-phosphatidyltransferase, mitochondrial